# Folate transport and metabolism - Bradyrhizobium sp. CCGE-LA001
KEGG pathway brc04981
Organism: Bradyrhizobium sp. CCGE-LA001 (Prokaryotes > Bacteria > Alphaproteobacteria > Bradyrhizobium)
Projected from a reference pathway through KEGG orthologs, so not all of it need apply to this organism.
Only part of this genome's gene assignments is listed here.
Class: Organismal Systems > Digestive system

[Genes]
- BCCGELA001_10385: diacylglycerol kinase [K00287; EC 1.5.1.3]
- BCCGELA001_32830: methionine synthase [K00548; EC 2.1.1.13]
- BCCGELA001_10375: thymidylate synthase [K00560; EC 2.1.1.45]
- glyA (BCCGELA001_21340): serine hydroxymethyltransferase [K00600; EC 2.1.2.1]
- BCCGELA001_32285: 5-formyltetrahydrofolate cyclo-ligase [K01934; EC 6.3.3.2]
